Valine, leucine and isoleucine degradation in an organism or community that the file does not name
Subsystem of SRR9275558.asm1 (Gibbons-Lab/2021_microbiome_course_data), a genome-scale metabolic model of an organism or community that the file does not name. It holds 5 reactions and 4 genes.
The model file names no subsystems; reactions are grouped by the subsystem or pathway that their identifiers have in BiGG, VMH, KEGG or MetaCyc, so a group may be only a fragment of its pathway.

1. Methylcrotonoyl-CoA carboxylase (MCCC), EC 6.4.1.4
   3-Methylbut-2-enoyl-CoA + ATP + Bicarbonate → 3-Methylglutaconyl-CoA + ADP + H+ + Phosphate  (cytosol)
   Genes: k141_21_18 or (k141_21_18 and k141_21_19)

2. Methylglutaconyl-CoA hydratase (MGCH), EC 4.2.1.18
   3-Methylglutaconyl-CoA + H2O ⇌ Hydroxymethylglutaryl CoA  (cytosol)

3. 2-oxoisovalerate dehydrogenase (acylating; 4-methyl-2-oxopentaoate) (OIVD1r), EC 1.2.1.25
   4-Methyl-2-oxopentanoate + CoA + NAD+ ⇌ CO2 + Isovaleryl-CoA + NADH  (cytosol)
   Genes: k141_14_25 or k141_33_8

4. 2-oxoisovalerate dehydrogenase (acylating; 3-methyl-2-oxobutanoate) (OIVD2), EC 1.2.1.25
   3-Methyl-2-oxobutanoate + CoA + NAD+ → CO2 + Isobutyryl-CoA + NADH  (cytosol)
   Genes: k141_14_25 or k141_33_8

5. 2-oxoisovalerate dehydrogenase (acylating; 3-methyl-2-oxopentanoate) (OIVD3), EC 1.2.1.25
   (S)-3-Methyl-2-oxopentanoate + CoA + NAD+ → 2-Methylbutanoyl-CoA + CO2 + NADH  (cytosol)
   Genes: k141_14_25 or k141_33_8

Genes: k141_21_18, k141_21_19, k141_14_25, k141_33_8